Cardiolipin Biosynthesis CL(20:3(11Z,14Z,17Z)/20:5(5Z,8Z,11Z,14Z,17Z)/20:4(5Z,8Z,11Z,14Z)/20:5(5Z,8Z,11Z,14Z,17Z)) (SMP0251828)

Organism: Homo sapiens
Category: Metabolite Pathway / Metabolic

Reactions among these elements:
1. Dihydroxyacetone phosphate + NADH => Glycerol 3-phosphate + NAD; catalyst: Glycerol-3-phosphate dehydrogenase [NAD(+)], cytoplasmic (GPD1)

Proteins:
Glycerol-3-phosphate dehydrogenase [NAD(+)], cytoplasmic (GPD1, P21695); 1-Acyl-sn-glycerol-3-phosphate acyltransferase epsilon (AGPAT5, Q9NUQ2); Phosphatidate cytidylyltransferase 2 (CDS2, O95674); CDP-diacylglycerol--glycerol-3-phosphate 3-phosphatidyltransferase, mitochondrial (PGS1, Q32NB8); Phosphatidylglycerophosphatase and protein-tyrosine phosphatase 1 (PTPMT1, Q8WUK0); Cardiolipin synthase (CRLS1, Q9UJA2); Glycerol-3-phosphate acyltransferase

Genes in the diagram:
GPAM

Metabolites:
CDP-DG(20:4(5Z,8Z,11Z,14Z)/20:5(5Z,8Z,11Z,14Z,17Z)); Coenzyme A; Cytidine monophosphate; Cytidine triphosphate; Dihydroxyacetone phosphate; Eicosapentaenoyl-CoA; Eicosatrienoyl-CoA; Glycerol 3-phosphate; Hydrogen Ion; NAD; NADH; PG(16:0/16:0); Phosphate; Pyrophosphate; Water

Description:
Cardiolipin (CL) is an important component of the inner mitochondrial membrane where it constitutes about 20% of the total lipid composition. It is essential for the optimal function of numerous enzymes that are involved in mitochondrial energy metabolism (Wikipedia). Cardiolipin biosynthesis occurs mainly in the mitochondria, but there also exists an alternative synthesis route for CDP-diacylglycerol that takes place in the endoplasmic reticulum. This second route may supplement this pathway. All membrane-localized enzymes are coloured dark green in the image. First, dihydroxyacetone phosphate (or glycerone phosphate) from glycolysis is used by the cytosolic enzyme glycerol-3-phosphate dehydrogenase [NAD(+)] to synthesize sn-glycerol 3-phosphate. Second, the mitochondrial outer membrane enzyme glycerol-3-phosphate acyltransferase esterifies an acyl-group to the sn-1 position of sn-glycerol 3-phosphate to form 1-acyl-sn-glycerol 3-phosphate (lysophosphatidic acid or LPA). Third, the enzyme 1-acyl-sn-glycerol-3-phosphate acyltransferase converts LPA into phosphatidic acid (PA or 1,2-diacyl-sn-glycerol 3-phosphate) by esterifying an acyl-group to the sn-2 position of the glycerol backbone. PA is then transferred to the inner mitochondrial membrane to continue cardiolipin synthesis. Fourth, magnesium-dependent phosphatidate cytidylyltransferase catalyzes the conversion of PA into CDP-diacylglycerol. Fifth, CDP-diacylglycerol--glycerol-3-phosphate 3-phosphatidyltransferase synthesizes phosphatidylglycerophosphate (PGP). Sixth, phosphatidylglycerophosphatase and protein-tyrosine phosphatase dephosphorylates PGP to form phosphatidylglycerol (PG). Last, cardiolipin synthase catalyzes the synthesis of cardiolipin by transferring a phosphatidyl group from a second CDP-diacylglycerol to PG. It requires a divalent metal cation cofactor.

References:
PMID 16678169, PMID 21173190, PMID 22409430, PMID 16460752, PMID 24549054, PMID 7772607, PMID 14702039, PMID 17974005